AGORA 1.03 Ochrobactrum intermedium LMG 3301: Starch and sucrose metabolism
Organism: Ochrobactrum intermedium LMG 3301
9 reactions and 6 genes.

- cellobiose + H2O => 2 D-glucose in the cytosol. 1,4-beta-D-Glucan glucohydrolase (EC 3.2.1.21, 3.2.1.74), encoded by g.2725.peg.225.
- 2 D-Glucose 1-phosphate + H+ <=> Alpha-D-Glucose 1,6-bisphosphate + D-glucose in the cytosol. D Glucose 1 phosphate D glucose 1 phosphate 6 phosphotransferase, encoded by g.2725.peg.4034.
- cellobiose + H2O <=> 2 beta D-glucose in the cytosol. 1,4-beta-D-Glucan glucohydrolase, reversible, encoded by g.2725.peg.225.
- CTP + D-Glucose 1-phosphate + H+ <=> CDPglucose + Diphosphate in the cytosol. Glucose-1-phosphate cytidylyltransferase (EC 2.7.7.33), encoded by g.2725.peg.2253.
- H2O + Maltose 6-phosphate => D-Glucose 6-phosphate + D-glucose in the cytosol. maltose-6-phosphate hydrolase, no gene assigned.
- D-Glucose 6-phosphate + UDPglucose => H+ + alpha,alpha-Trehalose 6-phosphate + UDP in the cytosol. alpha,alpha-trehalose-phosphate synthase (UDP-forming) (EC 2.4.1.15), encoded by g.2725.peg.4327.
- H2O + alpha,alpha-Trehalose 6-phosphate => phosphate + Trehalose in the cytosol. trehalose-phosphatase (EC 3.1.3.12), encoded by g.2725.peg.4263.
- Trehalose <=> Maltose in the cytosol. maltose trehalose isomerase (EC 5.4.99.16), encoded by g.2725.peg.252.
- H2O + Trehalose => 2 D-glucose in the cytosol. Alpha, Alpha-Trehalase (EC 3.2.1.28), no gene assigned.

Genes: g.2725.peg.225, g.2725.peg.2253, g.2725.peg.4034, g.2725.peg.252, g.2725.peg.4263, g.2725.peg.4327